Pentose and glucuronate interconversions in Enterococcus faecalis 62
Subsystem of 936153.3 (emmamglass/PATHGENN), a genome-scale metabolic model of Enterococcus faecalis 62. It holds 11 reactions and 12 genes.
The model file names no subsystems; reactions are grouped by the subsystem or pathway that their identifiers have in BiGG, VMH, KEGG or MetaCyc, so a group may be only a fragment of its pathway.
Identifiers like pkb:B4V02_20495 are KEGG genes, often of other species, which seem to stand in for this genome's matching genes.

1. D-xylose:NADP+ 1-oxidoreductase, EC 1.1.1.179
   beta-D-Xylose + NADP <-> D-Xylonolactone + NADPH + H+  (cytosol)
   Genes: pkb:B4V02_20495 or pta:HPL003_12505

2. L-ribulose-5-phosphate 4-epimerase, EC 5.1.3.4
   L-ribulose-5-phosphate <-> D-Xylulose5-phosphate  (cytosol)
   Genes: efl:EF62_1582

3. Xylulokinase, EC 2.7.1.17
   ATP + D-Lyxulose <-> ADP + H+ + D-Xylulose5-phosphate  (cytosol)
   Genes: efl:EF62_0929

4. GALU, EC 2.7.7.9
   UTP + Glucose-1-phosphate <-> PPi + UDP-glucose  (cytosol)
   Genes: efa:EF1746

5. D-xylose aldose-ketose-isomerase, EC 5.3.1.5
   alpha-D-Xylose <-> D-Lyxulose  (cytosol)
   Genes: efl:EF62_0928

6. 5-Dehydro-4-deoxy-D-glucuronate ketol-isomerase, EC 5.3.1.17
   5-Dehydro-4-deoxy-D-glucuronate <-> 2,5-Diketo-3-deoxy-D-gluconate  (cytosol)
   Genes: efi:OG1RF_10312

7. 2-Dehydro-3-deoxy-D-gluconate:NAD+ 5-oxidoreductase, EC 1.1.1.125, 1.1.1.127
   NAD + 2-keto-3-deoxygluconate <-> 2,5-Diketo-3-deoxy-D-gluconate + NADH + H+  (cytosol)
   Genes: lal:AT746_02835

8. 2,5-dioxopentanoate:NADP+ 5-oxidoreductase, EC 1.2.1.26, 1.2.1.3
   2,5-Dioxopentanoate + H2O + NADP <-> NADPH + 2-Oxoglutarate + 2 H+  (cytosol)
   Genes: efl:EF62_0622

9. Ribulose Phosphate 3 Epimerase, EC 5.-.-.-, 5.1.3.1, 5.1.3.22
   L-ribulose-5-phosphate <-> L-Xylulose 5-phosphate  (cytosol)
   Genes: efl:EF62_1581

10. 3-dehydro-L-gulonate-6-phosphate carboxy-lyase, EC 4.1.1.85
   3-keto-L-gulonate-6-phosphate + H+ -> CO2 + L-Xylulose 5-phosphate  (cytosol)
   Genes: efa:EF1129

11. D-mannonate hydro-lyase, EC 4.2.1.8
   D-Mannonate -> H2O + 2-keto-3-deoxygluconate  (cytosol)
   Genes: efl:EF62_0205